Reactions with no subsystem in Salmonella enterica subsp enterica serovar Enteritidis str 2010K 0669
Subsystem of AGORA2 Salmonella enterica subsp enterica serovar Enteritidis str 2010K 0669, a genome-scale metabolic model of Salmonella enterica subsp enterica serovar Enteritidis str 2010K 0669, version 2.01. It holds 28 reactions and 16 genes.

1. ATP synthase (four protons for one ATP), periplasmatic (ATPS4pp)
   ADP [cytosol] + 4 H+ [periplasm] + phosphate [cytosol] -> ATP [cytosol] + H2O [cytosol] + 3 H+ [cytosol]

2. cytochrome oxidase bd (ubiquinol-8: 2 protons), periplasmatic (CYTBDpp)
   2 H+ [cytosol] + 0.5 O2 [cytosol] + Ubiquinol-8 [cytosol] -> H2O [cytosol] + 2 H+ [periplasm] + Ubiquinone-8 [cytosol]

3. formate dehydrogenase (quinone-8: 2 protons), periplasmatic (FDH2pp)
   Formate [cytosol] + 3 H+ [cytosol] + Ubiquinone-8 [cytosol] -> CO2 [cytosol] + 2 H+ [periplasm] + Ubiquinol-8 [cytosol]

4. frdo (FRDO), EC 1.18.1.2
   Reduced ferredoxin + NADP+ -> Oxidized ferredoxin + H+ + NADPH  (cytosol)
   Genes: YQY_RS0118990

5. hydrogenase (ubiquinone-8: 2 protons), periplasmatic (HYD1pp)
   Hydrogen [cytosol] + 2 H+ [cytosol] + Ubiquinone-8 [cytosol] -> 2 H+ [periplasm] + Ubiquinol-8 [cytosol]

6. NADH dehydrogenase (ubiquinone-8 & 3.5 protons), periplasmatic (NADH6pp)
   4.5 H+ [cytosol] + NADH [cytosol] + Ubiquinone-8 [cytosol] -> 3.5 H+ [periplasm] + NAD+ [cytosol] + Ubiquinol-8 [cytosol]

7. Nitrate reductase (Ubiquinol-8), periplasmatic (NO3R1pp)
   2 H+ [cytosol] + Nitrate [cytosol] + Ubiquinol-8 [cytosol] -> H2O [cytosol] + 2 H+ [periplasm] + Nitrite [cytosol] + Ubiquinone-8 [cytosol]

8. nitrite Reductase (NADH) (NTRIR2x), EC 1.7.1.15
   5 H+ + 3 NADH + Nitrite -> 2 H2O + 3 NAD+ + Ammonium  (cytosol)
   Genes: 1182757.3.2728_51.peg

9. Nitrite reductase (NADP) (NTRIR2y), EC 1.7.1.4
   5 H+ + 3 NADPH + Nitrite -> 2 H2O + 3 NADP+ + Ammonium  (cytosol)
   Genes: 1182757.3.2728_51.peg

10. Cytochrome c nitrite reductase (NTRIR5), EC 1.7.2.2
   6 Ferricytochrome c + 2 H2O + Ammonium <-> 6 Ferrocytochrome C + 8 H+ + Nitrite  (cytosol)
   Genes: YQY_RS0111600

11. Respiratory nitrate reductase, periplasmic (Ubiquinol), periplasmatic (NO3rPuqpp)
   Nitrate [periplasm] + Ubiquinol-8 [cytosol] -> H2O [periplasm] + Nitrite [periplasm] + Ubiquinone-8 [cytosol]

12. Ammonia-forming cytochrome c nitrite reductase, periplasmic (Menaquinol), periplasmatic (NO2rPmqpp)
   2 H+ [periplasm] + 3 Menaquinol 8 [cytosol] + Nitrite [periplasm] -> 2 H2O [periplasm] + 3 Menaquinone 8 [cytosol] + Ammonium [periplasm]

13. Hydrogenase (menaquinone8: 2 protons), periplasmatic (HYD2pp)
   Hydrogen [cytosol] + 2 H+ [cytosol] + Menaquinone 8 [cytosol] -> 2 H+ [periplasm] + Menaquinol 8 [cytosol]

14. Cytochrome oxidase, proton pump (Menaquinol), periplasmatic (CYOmqpp)
   4 H+ [cytosol] + Menaquinol 8 [cytosol] + 0.5 O2 [cytosol] -> H2O [cytosol] + 4 H+ [periplasm] + Menaquinone 8 [cytosol]

15. bio1
   0.0030965 10-Formyltetrahydrofolate + 0.0030965 2-Demethylmenaquinone 8 + 0.0030965 5-Methyltetrahydrofolate + 0.0030965 acyl carrier protein + 0.025011 Peptidoglycan polymer (n subunits) + 0.0030965 Adenosylcobalamin + 0.42793 L-alanine + 0.0030965 S-Adenosyl-L-methionine + 0.2467 L-arginine + 0.20083 L-asparagine + 0.20083 L-aspartate + 40.1102 ATP + 0.0030965 calcium(2+) + 0.0030965 Chloride + 0.010648 cardiolipin (tetraoctadecanoyl, n-C18:0) + 0.010648 cardiolipin (14-methyl-hexadecanoyl, anteiso-C17) + 0.010648 cardiolipin (15-methyl-hexadecanoyl, iso-C17) + 0.0030965 CoA + 0.0030965 Co2+ + 0.025011 core oligosaccharide lipid A + 0.084104 CTP + 0.0030965 Cu2+ + 0.076147 L-cysteine + 0.015348 dATP + 0.016693 dCTP + 0.016693 dGTP + DNA replication + 0.02504 dTDP-L-rhamnose + 0.015348 dTTP + 0.0030965 FAD + 0.0030965 Fe2+ + 0.0030965 Fe3+ + 0.21909 L-glutamine + 0.21909 L-glutamate + 0.50987 Glycine + 0.0030965 Reduced glutathione + 0.13541 GTP + 35.5403 H2O + 0.079264 L-histidine + 0.2418 L-isoleucine + 0.0030965 potassium + 0.02504 KDO(2)-lipid IV(A) with laurate + 0.37539 L-leucine + 0.28544 L-lysine + 0.1278 L-methionine + 0.0030965 magnesium + 0.0030965 Mn2+ + 0.0030965 Menaquinone 8 + 0.0030965 NAD+ + 0.0030965 NADP+ + 0.010648 phosphatidylethanolamine (dioctadecanoyl, n-C18:0) + 0.010648 Phosphatidylethanolamine (14-methyl-hexadecanoyl, anteiso-C17) + 0.010648 Phosphatidylethanolamine (15-methyl-hexadecanoyl, iso-C17) + 0.010648 Phosphatidylglycerol (dioctadecanoyl, n-C18:0) + 0.010648 Phosphatidylglycerol (14-methyl-hexadecanoyl, anteiso-C17) + 0.010648 Phosphatidylglycerol (15-methyl-hexadecanoyl, iso-C17) + 0.15452 L-phenylalanine + 0.0030965 Protoheme + 0.18435 L-proline + Protein biosynthesis + 0.0030965 Putrescine + 0.0030965 Pyridoxal 5-phosphate + 0.0030965 Ubiquinone-8 + 0.0030965 Riboflavin + RNA transcription + 0.17946 L-serine + 0.0030965 Siroheme + 0.0030965 sulfate + 0.0030965 Spermidine + 0.0030965 5,6,7,8-Tetrahydrofolate + 0.0030965 Thiamine diphosphate + 0.21107 L-threonine + 0.047202 L-tryptophan + 0.12068 L-tyrosine + 0.025011 Undecaprenyl diphosphate + 0.090832 UTP + 0.35223 L-valine + 0.0030965 Zinc -> 0.025011 Peptidoglycan polymer (n-1 subunits) + 40 ADP + 0.0030965 apoprotein + Produced biomass + 0.0030965 Cobinamide + 0.0030965 5,6-Dimethylbenzimidazole + 40 H+ + 39.9969 phosphate + 0.4846 Diphosphate  (cytosol)

16. cytochrome oxidase bd (menaquinol-8: 2 protons), periplasmatic (CYTBD2pp)
   2 H+ [cytosol] + Menaquinol 8 [cytosol] + 0.5 O2 [cytosol] -> H2O [cytosol] + 2 H+ [periplasm] + Menaquinone 8 [cytosol]

17. Dimethyl sulfoxide reductase (Menaquinol 8) (DMSOR1), EC 1.8.5.3
   Dimethyl sulfoxide + Menaquinol 8 -> Dimethyl sulfide + H2O + Menaquinone 8  (cytosol)
   Genes: (YQY_RS0102745 or YQY_RS0120825 or YQY_RS0111430) and (YQY_RS0111435 or YQY_RS0120830) and (YQY_RS0120835 or YQY_RS0102755)

18. Dimethyl sulfoxide reductase (Menaquinol), periplasmatic (DMSORmqpp)
   Dimethyl sulfoxide [periplasm] + Menaquinol 8 [cytosol] -> Dimethyl sulfide [periplasm] + H2O [periplasm] + Menaquinone 8 [cytosol]

19. Nitrate reductase (Menaquinol-8), periplasmatic (NO3R2pp)
   2 H+ [cytosol] + Menaquinol 8 [cytosol] + Nitrate [cytosol] -> H2O [cytosol] + 2 H+ [periplasm] + Menaquinone 8 [cytosol] + Nitrite [cytosol]

20. Respiratory nitrate reductase, periplasmic (Menaquinol), periplasmatic (NO3rPmqpp)
   Menaquinol 8 [cytosol] + Nitrate [periplasm] -> H2O [periplasm] + Menaquinone 8 [cytosol] + Nitrite [periplasm]

21. Ammonia-forming cytochrome c nitrite reductase, periplasmic (Ubiquinol), periplasmatic (NO2rPuqpp)
   2 H+ [periplasm] + Nitrite [periplasm] + 3 Ubiquinol-8 [cytosol] -> 2 H2O [periplasm] + Ammonium [periplasm] + 3 Ubiquinone-8 [cytosol]

22. Trimethylamine N-oxide reductase (menaquinol 8) (TMAOR1), EC 1.6.6.9
   H+ + Menaquinol 8 + Trimethylamine N-oxide -> H2O + Menaquinone 8 + trimethylamine  (cytosol)
   Genes: (YQY_RS0120825 or YQY_RS0111430 or YQY_RS0102745) and (YQY_RS0111435 or YQY_RS0120830) and (YQY_RS0120835 or YQY_RS0102755)

23. Trimethylamine N-oxide reductase menaquinol 8 (extracellular) irreversible, periplasmatic (TMAOR1epp)
   H+ [periplasm] + Menaquinol 8 [cytosol] + Trimethylamine N-oxide [periplasm] -> H2O [periplasm] + Menaquinone 8 [cytosol] + trimethylamine [periplasm]

24. Trimethylamine N-oxide reductase demethylmenaquinol 8 (extracellular), periplasmatic (TMAOR2epp)
   2-Demethylmenaquinol 8 [cytosol] + H+ [periplasm] + Trimethylamine N-oxide [periplasm] <-> 2-Demethylmenaquinone 8 [cytosol] + H2O [periplasm] + trimethylamine [periplasm]

25. Hydrogenase (Demethylmenaquinone-8: 2 protons) (HYD3), EC 1.12.99.6
   2-Demethylmenaquinone 8 + Hydrogen -> 2-Demethylmenaquinol 8  (cytosol)
   Genes: (YQY_RS0100745 or YQY_RS0104265 or YQY_RS0110130) and (YQY_RS0104270 or YQY_RS0100750 or YQY_RS0110115)

26. Dimethyl sulfoxide reductase (Demethylmenaquinol 8) (DMSOR2), EC 1.8.5.3
   2-Demethylmenaquinol 8 + Dimethyl sulfoxide -> 2-Demethylmenaquinone 8 + Dimethyl sulfide + H2O  (cytosol)
   Genes: (YQY_RS0120830 or YQY_RS0111435) and (YQY_RS0111430 or YQY_RS0120825 or YQY_RS0102745) and (YQY_RS0120835 or YQY_RS0102755)

27. Dimethyl sulfoxide reductase (2-demethylmenaquinone), periplasmatic (DMSORdmqpp)
   2-Demethylmenaquinol 8 [cytosol] + Dimethyl sulfoxide [periplasm] -> 2-Demethylmenaquinone 8 [cytosol] + Dimethyl sulfide [periplasm] + H2O [periplasm]

28. Trimethylamine N-oxide reductase (demethylmenaquinol 8) (TMAOR2), EC 1.6.6.9
   2-Demethylmenaquinol 8 + H+ + Trimethylamine N-oxide -> 2-Demethylmenaquinone 8 + H2O + trimethylamine  (cytosol)
   Genes: (YQY_RS0120825 or YQY_RS0111430 or YQY_RS0102745) and (YQY_RS0111435 or YQY_RS0120830) and (YQY_RS0120835 or YQY_RS0102755)